Lactobacillus paracasei strain 1316.rep1_LPAR (Tjmoutinho/Lactobacillus): genome-scale metabolic model of Lacticaseibacillus paracasei
File 1597.17.xml in the GitHub repository Tjmoutinho/Lactobacillus.

The model has 1099 reactions, 1149 metabolites and 586 genes. Metabolites by compartment: cytosol 1044, extracellular 105.
The model file names no subsystems; reactions are grouped by the subsystem or pathway that their identifiers have in BiGG, VMH, KEGG or MetaCyc, so a group may be only a fragment of its pathway.

Subsystems (reactions, genes):
- Reactions with no subsystem: 292, 212
- Transport: 112, 105
- Exchange and demand reactions: 106, 0
- Purine metabolism: 52, 39
- Pyrimidine metabolism: 45, 37
- Glycolysis / Gluconeogenesis: 22, 30
- Glycine, serine and threonine metabolism: 22, 24
- Pentose phosphate pathway: 17, 19
- Galactose metabolism: 16, 21
- Histidine metabolism: 15, 16
- Porphyrin and chlorophyll metabolism: 14, 3
- Valine, leucine and isoleucine degradation: 13, 5
- Alanine, aspartate and glutamate metabolism: 13, 13
- Amino sugar and nucleotide sugar metabolism: 13, 13
- Arginine and proline metabolism: 12, 9
- Fatty acid biosynthesis: 12, 5
- Starch and sucrose metabolism: 11, 13
- Pantothenate and CoA biosynthesis: 11, 7
- One carbon pool by folate: 11, 7
- Pyruvate metabolism: 11, 21
- Glycerophospholipid metabolism: 10, 9
- Nicotinate and nicotinamide metabolism: 10, 9
- Cysteine and methionine metabolism: 9, 13
- Propanoate metabolism: 9, 12
- Pentose and glucuronate interconversions: 9, 12
- Terpenoid backbone biosynthesis: 9, 10
- Ubiquinone and other terpenoid-quinone biosynthesis: 9, 7
- Lysine biosynthesis: 8, 6
- Peptidoglycan biosynthesis: 7, 5
- Thiamine metabolism: 7, 8
- Phenylalanine, tyrosine and tryptophan biosynthesis: 7, 10
- Naphthalene degradation: 7, 3
- Primary bile acid biosynthesis: 6, 3
- Vitamin B6 metabolism: 6, 4
- Fatty acid elongation: 6, 1
- Anthocyanin biosynthesis: 6, 1
- Fructose and mannose metabolism: 6, 8
- Glyoxylate and dicarboxylate metabolism: 6, 6
- Glutathione metabolism: 5, 5
- Methane metabolism: 4, 6
- Glycerolipid metabolism: 4, 8
- Streptomycin biosynthesis: 4, 5
- Atrazine degradation: 4, 2
- Retinol metabolism: 4, 3
- Folate biosynthesis: 4, 2
- Citrate cycle (TCA cycle): 3, 2
- beta-Alanine metabolism: 3, 3
- Taurine and hypotaurine metabolism: 3, 4
- Inositol phosphate metabolism: 3, 3
- Geraniol degradation: 3, 1
- Riboflavin metabolism: 3, 2
- Carbon fixation in photosynthetic organisms: 3, 3
- Chloroalkane and chloroalkene degradation: 3, 3
- Drug metabolism - cytochrome P450: 3, 2
- Butanoate metabolism: 3, 3
- Tryptophan metabolism: 3, 2
- D-Glutamine and D-glutamate metabolism: 3, 3
- Limonene and pinene degradation: 2, 1
- glycerol-3-phosphate to cytochrome bo oxidase electron transfer: 2, 2
- Ascorbate and aldarate metabolism: 2, 3
- Phenylalanine metabolism: 2, 5
- Fatty Acid Degradation: 2, 3
- Steroid biosynthesis: 2, 1
- Sphingolipid metabolism: 2, 2
- Arachidonic acid metabolism: 2, 1
- Ether lipid metabolism: 2, 1
- Polycyclic aromatic hydrocarbon degradation: 2, 1
- Lysine degradation: 2, 1
- D-Alanine metabolism: 2, 2
- Carotenoid biosynthesis: 2, 2
- Benzoate degradation: 2, 2
- long-chain fatty acid activation: 2, 1
- Drug metabolism - other enzymes: 2, 2
- Tyrosine metabolism: 2, 4
- superpathway of chorismate metabolism: 2, 0
- glycine betaine biosynthesis IV (from glycine): 2, 0
- S-adenosyl-L-methionine cycle I: 1, 1
- superpathway of purines degradation in plants: 1, 1
- (aminomethyl)phosphonate degradation: 1, 2
- Phosphonate and phosphinate metabolism: 1, 1
- pyruvate fermentation to opines: 1, 1
- fructan biosynthesis: 1, 2
- glycerol degradation I: 1, 3
- citrate lyase activation: 1, 1
- Clavulanic acid biosynthesis: 1, 1
- Synthesis and degradation of ketone bodies: 1, 1
- Lipoic acid metabolism: 1, 1
- succinoglycan biosynthesis: 1, 2
- Selenocompound metabolism: 1, 2
- superoxide radicals degradation: 1, 1
- Flavone and flavonol biosynthesis: 1, 1
- rubber biosynthesis: 1, 1
- Nitrogen metabolism: 1, 1
- sophoraflavanone G biosynthesis: 1, 1
- glycerol degradation V: 1, 3
- heterolactic fermentation: 1, 2
- ATP biosynthesis: 1, 5
- Lipopolysaccharide biosynthesis: 1, 1
- superpathway of methylglyoxal degradation: 1, 3
- dibenzothiophene desulfurization: 1, 1
- Cyanoamino acid metabolism: 1, 1
- ophiobolin F biosynthesis: 1, 3
- Metabolism of xenobiotics by cytochrome P450: 1, 2
- Glycosphingolipid biosynthesis - ganglio series: 1, 1
- vicianin bioactivation: 1, 1
- L-lysine biosynthesis V: 1, 1
- superpathway of cytosolic glycolysis (plants), pyruvate dehydrogenase and TCA cycle: 1, 1
- C5-Branched dibasic acid metabolism: 1, 1
- sedoheptulose bisphosphate bypass: 1, 2
- Polyketide sugar unit biosynthesis: 1, 1
- pentose phosphate pathway (oxidative branch) I: 1, 1
- 2'-deoxymugineic acid phytosiderophore biosynthesis: 1, 1
- superpathway of pentose and pentitol degradation: 1, 1
- poly(ribitol phosphate) wall teichoic acid biosynthesis I (B. subtilis): 1, 0
- enterobacterial common antigen biosynthesis: 1, 0

Biomass reaction GramPositiveBiomass auto biomass: 41.2914 ATP + 0.00793966 NAD + 0.00793966 NADP + 0.00793966 CoA + 0.00793966 FAD + 0.00793966 Pyridoxal phosphate + 0.00793966 S-Adenosyl-L-methionine + 0.261005 L-Glutamate + 0.00793966 Heme + 0.00793966 Mn2+ + 0.409331 Glycine + 0.00793966 Zn2+ + 0.267561 L-Alanine + 0.0424026 GTP + 0.323695 L-Lysine + 0.148326 L-Aspartate + 0.00793966 GSH + 0.00793966 Sulfate + 0.193398 L-Arginine + 0.0261242 CTP + 0.261005 L-Glutamine + 0.216753 L-Serine + 0.00793966 TPP + 0.00793966 Cu2+ + 0.113498 L-Methionine + 0.0282247 UTP + 0.00793966 Ca2+ + 0.0544956 L-Tryptophan + 0.176189 L-Phenylalanine + 41.257 H+ + 0.11104 L-Tyrosine + 0.056954 L-Cysteine + 0.00793966 Tetrahydrofolate + 0.00793966 Cl- + 0.34746 L-Leucine + 0.0143912 dATP + 0.00793966 Putrescine + 0.0819482 L-Histidine + 0.161028 L-Proline + 0.148326 L-Asparagine + 0.00793966 Co2+ + 0.307716 L-Valine + 0.186842 L-Threonine + 0.00793966 Calomide + 0.00793966 10-Formyltetrahydrofolate + 0.00793966 K+ + 0.00793966 Riboflavin + 0.0124831 dGTP + 0.00793966 Mg + 0.00793966 Spermidine + 0.270429 L-Isoleucine + 0.00793966 5-Methyltetrahydrofolate + 0.0124831 dCTP + 0.0143912 TTP + 0.00793966 Siroheme + 0.00180606 Bactoprenyl diphosphate + 0.00793966 Fe2+ + 0.00793966 fe3 + 0.00180606 tcam + 0.00793966 ACP + 0.00793966 2-Demethylmenaquinone 8 + 0.00793966 Menaquinone 8 + 0.00858713 phosphatidylethanolamine dioctadecanoyl + 0.00858713 Phosphatidylglycerol dioctadecanoyl + 0.00793966 Ubiquinone-8 + 0.00180606 Peptidoglycan polymer (n subunits) + 0.00180606 glycerol teichoic acid (n=45), linked, unsubstituted + 0.00180606 glycerol teichoic acid (n=45), linked, D-ala substituted + 0.00180606 glycerol teichoic acid (n=45), linked, glucose substituted + 0.00858713 Diisoheptadecanoylphosphatidylethanolamine + 0.00858713 Dianteisoheptadecanoylphosphatidylethanolamine + 0.00858713 Diisoheptadecanoylphosphatidylglycerol + 0.00858713 Dianteisoheptadecanoylphosphatidylglycerol + 0.00180606 Stearoyllipoteichoic acid (n=24), linked, unsubstituted + 0.00180606 Isoheptadecanoyllipoteichoic acid (n=24), linked, unsubstituted + 0.00180606 Anteisoheptadecanoyllipoteichoic acid (n=24), linked, unsubstituted + 0.00180606 Stearoyllipoteichoic acid (n=24), linked, glucose substituted + 0.00180606 Isoheptadecanoyllipoteichoic acid (n=24), linked, glucose substituted + 0.00180606 Anteisoheptadecanoyllipoteichoic acid (n=24), linked, glucose substituted + 0.00180606 Stearoyllipoteichoic acid (n=24), linked, N-acetyl-D-glucosamine + 0.00180606 Isoheptadecanoyllipoteichoic acid (n=24), linked, N-acetyl-D-glucosamine + 0.00180606 Anteisoheptadecanoyllipoteichoic acid (n=24), linked, N-acetyl-D-glucosamine + 0.00180606 Stearoyllipoteichoic acid (n=24), linked, D-alanine substituted + 0.00180606 Isoheptadecanoyllipoteichoic acid (n=24), linked, D-alanine substituted + 0.00180606 Anteisoheptadecanoyllipoteichoic acid (n=24), linked, D-alanine substituted + 0.00858713 Stearoylcardiolipin (B. subtilis) + 0.00858713 Isoheptadecanoylcardiolipin (B. subtilis) + 0.00858713 Anteisoheptadecanoylcardiolipin (B. subtilis) + Protein biosynthesis + DNA replication + RNA transcription => 45.354 H2O + 41.257 ADP + 41.2491 Phosphate + 0.184895 PPi + 0.00793966 Dimethylbenzimidazole + 0.00793966 Cobinamide + Biomass + 0.00793966 apo-ACP + 0.00722423 Peptidoglycan polymer (n-1 subunits)